Cardiolipin Biosynthesis CL(20:4(5Z,8Z,11Z,14Z)/22:5(7Z,10Z,13Z,16Z,19Z)/18:2(9Z,12Z)/18:0) (SMP0341725)

Organism: Mus musculus
Category: Metabolite Pathway / Metabolic

Summary
Cardiolipin (CL) is an important component of the inner mitochondrial membrane where it constitutes about 20% of the total lipid composition. It is essential for the optimal function of numerous enzymes that are involved in mitochondrial energy metabolism (Wikipedia). Cardiolipin biosynthesis occurs mainly in the mitochondria, but there also exists an alternative synthesis route for CDP-diacylglycerol that takes place in the endoplasmic reticulum. This second route may supplement this pathway. All membrane-localized enzymes are coloured dark green in the image. First, dihydroxyacetone phosphate (or glycerone phosphate) from glycolysis is used by the cytosolic enzyme glycerol-3-phosphate dehydrogenase [NAD(+)] to synthesize sn-glycerol 3-phosphate. Second, the mitochondrial outer membrane enzyme glycerol-3-phosphate acyltransferase esterifies an acyl-group to the sn-1 position of sn-glycerol 3-phosphate to form 1-acyl-sn-glycerol 3-phosphate (lysophosphatidic acid or LPA). Third, the enzyme 1-acyl-sn-glycerol-3-phosphate acyltransferase converts LPA into phosphatidic acid (PA or 1,2-diacyl-sn-glycerol 3-phosphate) by esterifying an acyl-group to the sn-2 position of the glycerol backbone. PA is then transferred to the inner mitochondrial membrane to continue cardiolipin synthesis. Fourth, magnesium-dependent phosphatidate cytidylyltransferase catalyzes the conversion of PA into CDP-diacylglycerol. Fifth, CDP-diacylglycerol--glycerol-3-phosphate 3-phosphatidyltransferase synthesizes phosphatidylglycerophosphate (PGP). Sixth, phosphatidylglycerophosphatase and protein-tyrosine phosphatase dephosphorylates PGP to form phosphatidylglycerol (PG). Last, cardiolipin synthase catalyzes the synthesis of cardiolipin by transferring a phosphatidyl group from a second CDP-diacylglycerol to PG. It requires a divalent metal cation cofactor.

References
PMID 3027100, PMID 3755721, PMID 3015943, PMID 1721057, PMID 16682971, PMID 16141072